MegaModel for ASV00027 from 2 GCFs (ModelSEED/ProjectNotebooks): Transport
Organism: an organism or community that the file does not name
4 reactions.
The model file names no subsystems; reactions are grouped by the subsystem or pathway that their identifiers have in BiGG, VMH, KEGG or MetaCyc, so a group may be only a fragment of its pathway.

reaction | equation | compartment | EC | gene rule | PMID
Hexadecanoate transport via proton symport, periplasmatic | Hexadecanoate (n-C16:0) [periplasm] + H+ [periplasm] => H+ [cytosol] + Hexadecanoate (n-C16:0) [cytosol] | several | - | - | -
Octadecanoate transport via proton symport, periplasmatic | octadecanoate (n-C18:0) [periplasm] + H+ [periplasm] => H+ [cytosol] + octadecanoate (n-C18:0) [cytosol] | several | - | - | -
Diphosphate diffusion extracellular to periplasm | Diphosphate [extracellular space] <=> Diphosphate [periplasm] | several | - | - | -
Tetradecanoate transport via proton symport, periplasmatic | tetradecanoate (n-C14:0) [periplasm] + H+ [periplasm] => H+ [cytosol] + tetradecanoate (n-C14:0) [cytosol] | several | - | - | -